L-lysine degradation I in an organism or community that the file does not name
Subsystem of Caccovivens_sp944383685_corn_gapFilled_adapted (ParkinsonLab/Chicken_microbiome), a genome-scale metabolic model of an organism or community that the file does not name. It holds 4 reactions and 2 genes.

reaction | equation | compartment | EC | gene rule | PMID
rxn00653_c0: 3-aminopropanal:NAD+ oxidoreductase | 2 H+ + NADH + beta-Alanine <=> H2O + NAD + 3-Aminopropanal | cytosol | 1.2.1.3, 1.1.1.70 | k141_106_7109_8404 or k141_49_1966_542 | -
rxn01729_c0: glutarate-semialdehyde:NAD+ oxidoreductase | H2O + NAD + 5-Oxopentanoate <=> 2 H+ + NADH + Glutarate | cytosol | 1.2.1.20 | k141_49_1966_542 | -
rxn01851_c0: 4-aminobutanal:NAD+ 1-oxidoreductase | H2O + NAD + 4-Aminobutanal => 2 H+ + NADH + GABA | cytosol | 1.2.1.3, 1.1.1.70 | k141_106_7109_8404 or k141_49_1966_542 | -
rxn13788_c0: 1-pyrroline dehydrogenase | 2 H2O + NAD + 1-Pyrroline => 2 H+ + NADH + GABA | cytosol | 1.2.1.19, 1.5.1.35 | k141_49_1966_542 | -